Organism: Mus musculus
Category: Metabolic
Propagated by homology from PW033951

Description:
A triglyceride (TG, triacylglycerol, TAG, or triacylglyceride) is an ester derived from glycerol and three fatty acids. Triglycerides are the main constituents of body fat in humans and other animals, as well as vegetable fat. They are also present in the blood to enable the bidirectional transference of adipose fat and blood glucose from the liver, and are a major component of human skin oils. (Wikipedia) De novo biosynthesis of triglycerides is also known as the phosphatidic acid pathway, and it is mainly associated with the liver and adipose tissue. All membrane-localized enzymes are coloured dark green in the image. First, dihydroxyacetone phosphate (or glycerone phosphate) from glycolysis is used by the cytosolic enzyme glycerol-3-phosphate dehydrogenase [NAD(+)] to synthesize sn-glycerol 3-phosphate. Second, the mitochondrial outer membrane enzyme glycerol-3-phosphate acyltransferase esterifies an acyl-group to the sn-1 position of sn-glycerol 3-phosphate to form 1-acyl-sn-glycerol 3-phosphate (lysophosphatidic acid or LPA). The next three steps are localized to the endoplasmic reticulum membrane. The enzyme 1-acyl-sn-glycerol-3-phosphate acyltransferase converts LPA into phosphatidic acid (1,2-diacyl-sn-glycerol 3-phosphate) by esterifying an acyl-group to the sn-2 position of the glycerol backbone. Next, magnesium-dependent phosphatidate phosphatase catalyzes the conversion of phosphatidic acid into diacylglycerol. Last, the enzyme diacylglycerol O-acyltransferase synthesizes triacylglycerol from diacylglycerol and a fatty acyl-CoA.

Reactions among these elements:
1. Dihydroxyacetone phosphate + NADH => Glycerol 3-phosphate + NAD; catalyst: Glycerol-3-phosphate dehydrogenase [NAD(+)], cytoplasmic (Gpd1)
2. cis-Vaccenoyl-CoA + Glycerol 3-phosphate => Coenzyme A + LysoPA(18:1(11Z)/0:0); catalyst: Glycerol-3-phosphate acyltransferase (Gpam), glycerol-3-phosphate acyltransferase
3. LysoPA(18:1(11Z)/0:0) + Stearoyl-CoA => Coenzyme A + PA(18:1(11Z)/18:0); catalyst: 1-Acyl-sn-glycerol-3-phosphate acyltransferase
4. PA(18:1(11Z)/18:0) + Water => DG(18:1(11Z)/18:0/0:0) + Phosphate; catalyst: Phosphatidate phosphatase
5. DG(18:1(11Z)/18:0/0:0) + Eicosadienoyl-CoA => TG(18:1(11Z)/18:0/20:2(11Z,14Z)) + Coenzyme A; catalyst: Diacylglycerol O-acyltransferase

Proteins:
Glycerol-3-phosphate dehydrogenase [NAD(+)], cytoplasmic (Gpd1, P13707); Glycerol-3-phosphate dehydrogenase [NAD(+)], cytoplasmic (Gpd1, Q5DTS5); Glycerol-3-phosphate acyltransferase; 1-acyl-sn-glycerol-3-phosphate acyltransferase

Genes in the diagram:
Gpam, Agpat1, Lpin1, Dgat1

Metabolites:
cis-Vaccenoyl-CoA; Coenzyme A; DG(18:1(11Z)/18:0/0:0); Dihydroxyacetone phosphate; Eicosadienoyl-CoA; Glycerol 3-phosphate; Hydrogen Ion; LysoPA(18:1(11Z)/0:0); NAD; NADH; PA(18:1(11Z)/18:0); Phosphate; Stearoyl-CoA; TG(18:1(11Z)/18:0/20:2(11Z,14Z)); Water

Pathway: De Novo Triacylglycerol Biosynthesis TG(18:1(11Z)/18:0/20:2(11Z,14Z)) (PW141926)